Reactions with no subsystem in Staphylococcus warneri (part 2 of 2)
Subsystem of Staphylococcus_warneri (RamanLab/Metabolic-Modelling-of-the-ISS-Microbiome), a genome-scale metabolic model of Staphylococcus warneri. It holds 180 reactions and 140 genes.

89. Gly-Phe aminopeptidase, EC 3.4.11.2
   H2O + Gly-Phe ⇌ Glycine + L-Phenylalanine  (cytosol)
   Genes: map [D3P10_RS04675] or D3P10_RS09680 or D3P10_RS06395

90. aminopeptidase, EC 3.4.13.18
   H2O + L-alanylglycine ⇌ Glycine + L-Alanine  (cytosol)
   Genes: map [D3P10_RS04675] or D3P10_RS09680 or D3P10_RS06395

91. Gly-Try aminopeptidase, EC 3.4.11.2
   H2O + Gly-Tyr ⇌ Glycine + L-Tyrosine  (cytosol)
   Genes: map [D3P10_RS04675] or D3P10_RS09680 or D3P10_RS06395

92. aminopeptidase, EC 3.4.13.18
   H2O + Gly-Gln ⇌ Glycine + L-Glutamine  (cytosol)
   Genes: map [D3P10_RS04675] or D3P10_RS09680 or D3P10_RS06395

93. Gly-Cys aminopeptidase, EC 3.4.11.2
   H2O + Gly-Cys ⇌ Glycine + L-Cysteine  (cytosol)
   Genes: map [D3P10_RS04675] or D3P10_RS09680 or D3P10_RS06395

94. Gly-Leu aminopeptidase, EC 3.4.11.2
   H2O + Gly-Leu ⇌ Glycine + L-Leucine  (cytosol)
   Genes: map [D3P10_RS04675] or D3P10_RS09680 or D3P10_RS06395

95. aminopeptidase, EC 3.4.13.18
   H2O + Gly-Met ⇌ Glycine + L-Methionine  (cytosol)
   Genes: map [D3P10_RS04675] or D3P10_RS09680 or D3P10_RS06395

96. methionyl aminopeptidase
   H2O + gly-asn-L ⇌ Glycine + L-Asparagine  (cytosol)
   Genes: map [D3P10_RS04675] or D3P10_RS09680 or D3P10_RS06395

97. methionyl aminopeptidase
   H2O + H+ + met-L-ala-L ⇌ L-Alanine + L-Methionine  (cytosol)
   Genes: map [D3P10_RS04675] or D3P10_RS09680 or D3P10_RS06395

98. methionyl aminopeptidase
   H2O + ala-L-Thr-L ⇌ L-Alanine + L-Threonine  (cytosol)
   Genes: map [D3P10_RS04675] or D3P10_RS09680 or D3P10_RS06395

99. aminopeptidase, EC 3.4.13.18
   H2O + Ala-Gln ⇌ L-Alanine + L-Glutamine  (cytosol)
   Genes: map [D3P10_RS04675] or D3P10_RS09680 or D3P10_RS06395

100. methionyl aminopeptidase
   H2O + ala-L-glu-L ⇌ L-Glutamate + L-Alanine  (cytosol)
   Genes: map [D3P10_RS04675] or D3P10_RS09680 or D3P10_RS06395

101. 10-Formyltetrahydrofolate:L-glutamate ligase (ADP-forming), EC 6.3.2.12, 6.3.2.17
   ATP + L-Glutamate + 10-Formyltetrahydrofolate → ADP + Phosphate + H+ + 10-Formyl-THF-L-glutamate  (cytosol)
   Genes: D3P10_RS05795

102. 4-Hydroxy-L-glutamate:2-oxoglutarate aminotransferase, EC 2.6.1.23
   2-Oxoglutarate + 4-Hydroxy-L-glutamate ⇌ L-Glutamate + 4-Hydroxy-2-oxoglutarate  (cytosol)
   Genes: D3P10_RS04455

103. aminopeptidase, EC 3.4.13.18
   H2O + ala-L-asp-L ⇌ L-Alanine + L-Aspartate  (cytosol)
   Genes: map [D3P10_RS04675] or D3P10_RS09680 or D3P10_RS06395

104. aminopeptidase, EC 3.4.13.18
   H2O + Ala-His ⇌ L-Alanine + L-Histidine  (cytosol)
   Genes: map [D3P10_RS04675] or D3P10_RS09680 or D3P10_RS06395

105. 2-Acetolactate carboxy-lyase, EC 4.1.1.5
   H+ + ALCTT → CO2 + ACTN  (cytosol)
   Genes: budA [D3P10_RS01570]

106. NAD kinase (dTTP), EC 2.7.1.23
   NAD + TTP ⇌ NADP + H+ + dTDP  (cytosol)
   Genes: D3P10_RS09405

107. methionyl aminopeptidase
   H2O + gly-pro-L → Glycine + L-Proline  (cytosol)
   Genes: map [D3P10_RS04675] or D3P10_RS09680 or D3P10_RS06395

108. isopentadecanoyl-Diacylglycerol kinase, EC 2.7.1.107
   ATP + 1,2-Diisopentadecanoyl-sn-glycerol ⇌ ADP + 1,2-diisopentadecanoyl-sn-glycerol 3-phosphate  (cytosol)
   Genes: D3P10_RS06200

109. isopentadecanoyl-phosphatidate cytidylyltransferase, EC 2.7.7.41
   CTP + 1,2-diisopentadecanoyl-sn-glycerol 3-phosphate ⇌ PPi + H+ + CDP-1,2-diisopentadecanoylglycerol  (cytosol)
   Genes: D3P10_RS07635

110. isopentadecanoyl-CDPdiacylglycerol:sn-glycerol-3-phosphate 3-phosphatidyltransferase, EC 2.7.8.5
   Glycerol-3-phosphate + CDP-1,2-diisopentadecanoylglycerol ⇌ CMP + Diisopentadecanoylphosphatidylglycerophosphate  (cytosol)
   Genes: pgsA [D3P10_RS07520]

111. isopentadecanoyl-lipoteichoic acid synthesis (n=24), unlinked, D-alanine substituted
   24 ATP + 24 D-Alanine + Isopentadecanoyllipoteichoic acid (n=24), linked, unsubstituted → 24 PPi + 24 AMP + 48 H+ + Isopentadecanoyllipoteichoic acid (n=24), linked, D-alanine substituted  (cytosol)
   Genes: dltD [D3P10_RS09725]

112. 14-methyl-trans-pentadec-2-enoyl-ACP:NAD+ oxidoreductase (A-specific), EC 1.3.1.0
   NADH + H+ + 14-methyl-trans-pentadec-2-enoyl-ACP → NAD + 14-methyl-pentadecanoyl-ACP  (cytosol)
   Genes: fabI [D3P10_RS09385]

113. Acetyl-CoA:carbon-dioxide ligase (ADP-forming), EC 6.4.1.2
   Acetyl-CoA + Carboxybiotin-carboxyl-carrier protein → Malonyl-CoA + Holo-[carboxylase]  (cytosol)
   Genes: D3P10_RS05625 and accD [D3P10_RS05620]

114. 10-methyl-trans-undec-2-enoyl-ACP:NAD+ oxidoreductase (A-specific), EC 1.3.1.0
   NADH + H+ + 10-methyl-trans-undec-2-enoyl-ACP → NAD + 10-methyl-undecanoyl-ACP  (cytosol)
   Genes: fabI [D3P10_RS09385]

115. 10-methyl-undecanoyl-ACP:malonyl-[acyl-carrier-protein] C-acyltransferase (decarboxylating), EC 2.3.1.0
   Malonyl-acyl-carrierprotein- + 10-methyl-undecanoyl-ACP → CO2 + ACP + 12-methyl-3-oxo-tridecanoyl-ACP  (cytosol)
   Genes: D3P10_RS09495 and fabF [D3P10_RS09490]

116. 6-methyl-trans-hept-2-enoyl-ACP:NAD+ oxidoreductase (A-specific), EC 1.3.1.0
   NADH + H+ + 6-methyl-trans-hept-2-enoyl-ACP → NAD + 6-methyl-heptanoyl-ACP  (cytosol)
   Genes: fabI [D3P10_RS09385]

117. 6-methyl-heptanoyl-ACP:malonyl-[acyl-carrier-protein] C-acyltransferase (decarboxylating), EC 2.3.1.0
   Malonyl-acyl-carrierprotein- + 6-methyl-heptanoyl-ACP → CO2 + ACP + 8-methyl-3-oxo-nonanoyl-ACP  (cytosol)
   Genes: D3P10_RS09495 and fabF [D3P10_RS09490]

118. RNA transcription
   → RNA transcription  (cytosol)
   Genes: walK [D3P10_RS00245] and rpoD [D3P10_RS06240] and D3P10_RS03530 and rnpA [D3P10_RS12490] and rpoB [D3P10_RS11260] and nusA [D3P10_RS07610] and rnc [D3P10_RS07770] and yycF [D3P10_RS00240] and rpoC [D3P10_RS11255]

119. farnesyl-diphosphate:farnesyl-diphosphate farnesyltransferase (4,4'-diapophytoene forming), EC 2.5.1.96
   2 PPi + 2 H+ + Dehydrosqualene → 2 Farnesyldiphosphate  (cytosol)
   Genes: D3P10_RS01740

120. N-(omega)-Hydroxyarginine,NADPH:oxygen oxidoreductase, EC 1.14.13.39
   NADPH + O2 + 2 N-(omega)-Hydroxyarginine ⇌ NADP + 5 H+ + 2 Citrulline + 2 NO  (cytosol)
   Genes: D3P10_RS04555

121. aldehyde dehydrogenase (aminoacetaldehyde, NAD)
   H2O + NAD + Aminoacetaldehyde → NADH + Glycine + 2 H+  (cytosol)
   Genes: D3P10_RS03970 and D3P10_RS04530 and D3P10_RS00370

122. isotetradecanoyl-lipoteichoic acid synthesis (n=24), unlinked, D-alanine substituted
   24 ATP + 24 D-Alanine + Isotetradecanoyllipoteichoic acid (n=24), linked, unsubstituted → 24 PPi + 24 AMP + 48 H+ + Isotetradecanoyllipoteichoic acid (n=24), linked, D-alanine substituted  (cytosol)
   Genes: dltD [D3P10_RS09725]

123. aminopeptidase, EC 3.4.13.18
   H2O + Ala-Leu → L-Alanine + L-Leucine  (cytosol)
   Genes: map [D3P10_RS04675] or D3P10_RS09680 or D3P10_RS06395

124. myristoyl-lipoteichoic acid synthesis (n=24), linked, glucose substituted, EC 2.4.1.52
   24 UDP-glucose + Myristoyllipoteichoic acid (n=24), linked, unsubstituted ⇌ 24 UDP + Myristoyllipoteichoic acid (n=24), linked, glucose substituted  (cytosol)
   Genes: D3P10_RS11765 and D3P10_RS02130

125. Protein biosynthesis
   → Protein biosynthesis  (cytosol)
   Genes: metG [D3P10_RS11610] and rpsM [D3P10_RS03520] and rplB [D3P10_RS03415] and rplE [D3P10_RS03460] and rpmG [D3P10_RS11305] and pheS [D3P10_RS08840] and tilS [D3P10_RS11515] and D3P10_RS03465 and ileS [D3P10_RS07970] and rpsI [D3P10_RS03565] and hisS [D3P10_RS05920] and rpsF [D3P10_RS12115] and aspS [D3P10_RS05925] and rpsH [D3P10_RS03470] and lysS [D3P10_RS11475] and gatB [D3P10_RS04625] and rplC [D3P10_RS03400] and rpsK [D3P10_RS03525] and rpsU [D3P10_RS06170] and rpsD [D3P10_RS05525] and rpmG [D3P10_RS07290] and asnS [D3P10_RS06730] and trpS [D3P10_RS09455] and rplR [D3P10_RS03480] and leuS [D3P10_RS05310] and rplT [D3P10_RS05720] and gatA [D3P10_RS04620] and rpsR [D3P10_RS12105] and rpmH [D3P10_RS12495] and rplD [D3P10_RS03405] and rplM [D3P10_RS03560] and rpmI [D3P10_RS05715] and tyrS [D3P10_RS05455] and rpmB [D3P10_RS07815] and rplN [D3P10_RS03450] and D3P10_RS05790 and rpsO [D3P10_RS07575] and rpmA [D3P10_RS05850] and rplW [D3P10_RS03410] and fmt [D3P10_RS07855] and rpmC [D3P10_RS03440] and rpsP [D3P10_RS07745] and pheT [D3P10_RS08835] and serS [D3P10_RS00180] and rpsB [D3P10_RS07660] and rpmD [D3P10_RS03490] and rplS [D3P10_RS07730] and rpsT [D3P10_RS06120] and rpmG [D3P10_RS06290] and cysS [D3P10_RS11330] and rpsN [D3P10_RS07285] and rpsE [D3P10_RS03485] and rpsJ [D3P10_RS03395] and rplU [D3P10_RS05840] and rplJ [D3P10_RS11275] and rplI [D3P10_RS00215] and rpmF [D3P10_RS08850] and rpmJ [D3P10_RS03515] and rplF [D3P10_RS03475] and rpsL [D3P10_RS11245] and rplO [D3P10_RS03495] and D3P10_RS03980 and argS [D3P10_RS10945] and gatC [D3P10_RS04615] and gltX [D3P10_RS11340] and rpsQ [D3P10_RS03445] and rplQ [D3P10_RS03535] and rpsS [D3P10_RS03420] and thrS [D3P10_RS05700] and alaS [D3P10_RS05980] and rpsG [D3P10_RS11240] and rplX [D3P10_RS03455] and rplA [D3P10_RS11285] and rplV [D3P10_RS03425] and rplP [D3P10_RS03435] and rpsC [D3P10_RS03430]

126. isohexadecanoyl-Diacylglycerol kinase, EC 2.7.1.107
   ATP + 1,2-Diisohexadecanoyl-sn-glycerol ⇌ ADP + 1,2-diisohexadecanoyl-sn-glycerol 3-phosphate  (cytosol)
   Genes: D3P10_RS06200

127. isohexadecanoyl-phosphatidate cytidylyltransferase, EC 2.7.7.41
   CTP + 1,2-diisohexadecanoyl-sn-glycerol 3-phosphate ⇌ PPi + H+ + CDP-1,2-diisohexadecanoylglycerol  (cytosol)
   Genes: D3P10_RS07635

128. isohexadecanoyl-CDPdiacylglycerol:sn-glycerol-3-phosphate 3-phosphatidyltransferase, EC 2.7.8.5
   Glycerol-3-phosphate + CDP-1,2-diisohexadecanoylglycerol ⇌ CMP + Diisohexadecanoylphosphatidylglycerophosphate  (cytosol)
   Genes: pgsA [D3P10_RS07520]

129. palmitoyl-lipoteichoic acid synthesis (n=24), unlinked, D-alanine substituted
   24 ATP + 24 D-Alanine + Palmitoyllipoteichoic acid (n=24), linked, unsubstituted → 24 PPi + 24 AMP + 48 H+ + Palmitoyllipoteichoic acid (n=24), linked, D-alanine substituted  (cytosol)
   Genes: dltD [D3P10_RS09725]

130. isohexadecanoyl-lipoteichoic acid synthesis (n=24), unlinked, D-alanine substituted
   24 ATP + 24 D-Alanine + Isohexadecanoyllipoteichoic acid (n=24), linked, unsubstituted → 24 PPi + 24 AMP + 48 H+ + Isohexadecanoyllipoteichoic acid (n=24), linked, D-alanine substituted  (cytosol)
   Genes: dltD [D3P10_RS09725]

131. anteisopentadecanoyl-lipoteichoic acid synthesis (n=24), linked, glucose substituted, EC 2.4.1.52
   24 UDP-glucose + Anteisopentadecanoyllipoteichoic acid (n=24), linked, unsubstituted ⇌ 24 UDP + Anteisopentadecanoyllipoteichoic acid (n=24), linked, glucose substituted  (cytosol)
   Genes: D3P10_RS11765 and D3P10_RS02130

132. 3-Oxooctodecanoyl-ACP:malonyl-[acyl-carrier-protein] C-acyltransferase (decarboxylating), EC 2.3.1.0
   hexadecanoyl-acp + Malonyl-acyl-carrierprotein- → CO2 + ACP + 3-Oxooctodecanoyl-ACP  (cytosol)
   Genes: D3P10_RS09495 and fabF [D3P10_RS09490]

133. rxn04132
   H2O + 5-Hydroxyisourate → CO2 + H+ + (R)-Allantoin  (cytosol)

134. anteisopentadecanoyl-Diacylglycerol kinase, EC 2.7.1.107
   ATP + 1,2-Dianteisopentadecanoyl-sn-glycerol ⇌ ADP + 1,2-dianteisopentadecanoyl-sn-glycerol 3-phosphate  (cytosol)
   Genes: D3P10_RS06200

135. anteisopentadecanoyl-phosphatidate cytidylyltransferase, EC 2.7.7.41
   CTP + 1,2-dianteisopentadecanoyl-sn-glycerol 3-phosphate ⇌ PPi + H+ + CDP-1,2-dianteisopentadecanoylglycerol  (cytosol)
   Genes: D3P10_RS07635

136. anteisopentadecanoyl-CDPdiacylglycerol:sn-glycerol-3-phosphate 3-phosphatidyltransferase, EC 2.7.8.5
   Glycerol-3-phosphate + CDP-1,2-dianteisopentadecanoylglycerol ⇌ CMP + Dianteisopentadecanoylphosphatidylglycerophosphate  (cytosol)
   Genes: pgsA [D3P10_RS07520]

137. anteisopentadecanoyl-lipoteichoic acid synthesis (n=24), unlinked, D-alanine substituted
   24 ATP + 24 D-Alanine + Anteisopentadecanoyllipoteichoic acid (n=24), linked, unsubstituted → 24 PPi + 24 AMP + 47 H+ + Anteisopentadecanoyllipoteichoic acid (n=24), linked, D-alanine substituted  (cytosol)
   Genes: dltD [D3P10_RS09725]

138. isotetradecanoyl-lipoteichoic acid synthesis (n=24), linked, glucose substituted, EC 2.4.1.52
   24 UDP-glucose + Isotetradecanoyllipoteichoic acid (n=24), linked, unsubstituted ⇌ 24 UDP + Isotetradecanoyllipoteichoic acid (n=24), linked, glucose substituted  (cytosol)
   Genes: D3P10_RS11765 and D3P10_RS02130

139. 4-methyl-trans-pent-2-enoyl-ACP:NAD+ oxidoreductase (A-specific), EC 1.3.1.0
   NADH + H+ + 4-methyl-trans-pent-2-enoyl-ACP → NAD + 4-methyl-pentanoyl-ACP  (cytosol)
   Genes: fabI [D3P10_RS09385]

140. 4-methyl-pentanoyl-ACP:malonyl-[acyl-carrier-protein] C-acyltransferase (decarboxylating), EC 2.3.1.0
   Malonyl-acyl-carrierprotein- + 4-methyl-pentanoyl-ACP → CO2 + ACP + 6-methyl-3-oxo-heptanoyl-ACP  (cytosol)
   Genes: D3P10_RS09495 and fabF [D3P10_RS09490]

141. 12-methyl-trans-tridec-2-enoyl-ACP:NAD+ oxidoreductase (A-specific), EC 1.3.1.0
   NADH + H+ + 12-methyl-trans-tridec-2-enoyl-ACP → NAD + 12-methyl-tridecanoyl-ACP  (cytosol)
   Genes: fabI [D3P10_RS09385]

142. 12-methyl-tridecanoyl-ACP:malonyl-[acyl-carrier-protein] C-acyltransferase (decarboxylating), EC 2.3.1.0
   Malonyl-acyl-carrierprotein- + 12-methyl-tridecanoyl-ACP → CO2 + ACP + 14-methyl-3-oxo-pentadecanoyl-ACP  (cytosol)
   Genes: D3P10_RS09495 and fabF [D3P10_RS09490]

143. isohexadecanoyl-lipoteichoic acid synthesis (n=24), linked, glucose substituted, EC 2.4.1.52
   24 UDP-glucose + Isohexadecanoyllipoteichoic acid (n=24), linked, unsubstituted ⇌ 24 UDP + Isohexadecanoyllipoteichoic acid (n=24), linked, glucose substituted  (cytosol)
   Genes: D3P10_RS11765 and D3P10_RS02130

144. 6-phospho-beta-D-glucosyl-(1->4)-D-glucose 6-phosphoglucohydrolase, EC 3.2.1.86
   H2O + cellobiose 6-phoshate → D-Glucose + D-glucose-6-phosphate  (cytosol)
   Genes: D3P10_RS01490

145. 8-methyl-trans-non-2-enoyl-ACP:NAD+ oxidoreductase (A-specific), EC 1.3.1.0
   NADH + H+ + 8-methyl-trans-non-2-enoyl-ACP → NAD + 8-methyl-nonanoyl-ACP  (cytosol)
   Genes: fabI [D3P10_RS09385]

146. 8-methyl-nonanoyl-ACP:malonyl-[acyl-carrier-protein] C-acyltransferase (decarboxylating), EC 2.3.1.0
   Malonyl-acyl-carrierprotein- + 8-methyl-nonanoyl-ACP → CO2 + ACP + 10-methyl-3-oxo-undecanoyl-ACP  (cytosol)
   Genes: D3P10_RS09495 and fabF [D3P10_RS09490]

147. CDP-glycerol:poly(glycerophosphate) glycerophosphotransferase, EC 2.7.8.12
   45 CDPglycerol + N-Acetyl-beta-D-mannosaminyl-1,4-N-acetyl-D- glucosaminyldiphosphoundecaprenol ⇌ 45 CMP + 45 H+ + Prenol-45n teichoic acid  (cytosol)
   Genes: tarB [D3P10_RS10780]

148. Poly(glycerol-phosphate) alpha-glucosyltransferase, EC 2.4.1.52
   45 UDP-glucose + Prenol-45n teichoic acid ⇌ 45 UDP + Prenol-45n teichoic acid-glucose substituted  (cytosol)
   Genes: D3P10_RS11765 and D3P10_RS02130

149. D-alanine-poly(phosphoribitol) ligase, EC 6.1.1.13
   45 ATP + 45 D-Alanine + Prenol-45n teichoic acid → 45 PPi + 45 AMP + 90 H+ + Prenol-45n teichoic acid-alanine substituted  (cytosol)
   Genes: dltD [D3P10_RS09725] and dltB [D3P10_RS09735] and dltA [D3P10_RS09740]

150. rxn04133
   H2O + 5-Hydroxyisourate → CO2 + H+ + Allantoin  (cytosol)

151. Cystathionine L-homocysteine-lyase (deaminating), EC 4.4.1.8
   H2O + Cystathionine → NH3 + Pyruvate + Homocysteine  (cytosol)
   Genes: metC [D3P10_RS12160]

152. 2-Acetolactate pyruvate-lyase (carboxylating), EC 2.2.1.6
   TPP + ALCTT ⇌ Pyruvate + 2-Hydroxyethyl-ThPP  (cytosol)
   Genes: (D3P10_RS04305 and ilvB [D3P10_RS04310]) or alsS [D3P10_RS01565]

153. (S)-2-Aceto-2-hydroxybutanoate pyruvate-lyase (carboxylating), EC 2.2.1.6
   2-Oxobutyrate + 2-Hydroxyethyl-ThPP ⇌ TPP + 2-Aceto-2-hydroxybutanoate  (cytosol)
   Genes: D3P10_RS04305 and ilvB [D3P10_RS04310]

154. trans-Octodec-2-enoyl-ACP:NAD+ oxidoreductase (A-specific), EC 1.3.1.0
   NADH + H+ + trans-Octodec-2-enoyl-ACP → NAD + Octodecanoyl-ACP  (cytosol)
   Genes: fabI [D3P10_RS09385]

155. isotetradecanoyl-Diacylglycerol kinase, EC 2.7.1.107
   ATP + 1,2-Diisotetradecanoyl-sn-glycerol ⇌ ADP + 1,2-diisotetradecanoyl-sn-glycerol 3-phosphate  (cytosol)
   Genes: D3P10_RS06200

156. isotetradecanoyl-phosphatidate cytidylyltransferase, EC 2.7.7.41
   CTP + 1,2-diisotetradecanoyl-sn-glycerol 3-phosphate ⇌ PPi + H+ + CDP-1,2-diisotetradecanoylglycerol  (cytosol)
   Genes: D3P10_RS07635

157. isotetradecanoyl-CDPdiacylglycerol:sn-glycerol-3-phosphate 3-phosphatidyltransferase, EC 2.7.8.5
   Glycerol-3-phosphate + CDP-1,2-diisotetradecanoylglycerol ⇌ CMP + Diisotetradecanoylphosphatidylglycerophosphate  (cytosol)
   Genes: pgsA [D3P10_RS07520]

158. anteisoheptadecanoyl-UDP-glucosyltransferase (monoglucosyl)
   1,2-Dianteisoheptadecanoyl-sn-glycerol + UDP-glucose → UDP + Monoglucosyl-1,2 dianteisoheptadecanoylglycerol  (cytosol)

159. anteisoheptadecanoyl-UDP-glucosyltransferase (diglucosyl)
   Monoglucosyl-1,2 dianteisoheptadecanoylglycerol + UDP-glucose → UDP + Diglucosyl-1,2 dianteisoheptadecanoylglycerol  (cytosol)

160. anteisoheptadecanoyl-lipoteichoic acid synthesis (n=24), linked, unsubstituted, EC 2.7.8.12
   24 CDPglycerol + Diglucosyl-1,2 dianteisoheptadecanoylglycerol → 24 CMP + Anteisoheptadecanoyllipoteichoic acid (n=24), linked, unsubstituted + 24 H+  (cytosol)

161. anteisoheptadecanoyl-lipoteichoic acid synthesis (n=24), linked, glucose substituted, EC 2.4.1.52
   24 UDP-glucose + Anteisoheptadecanoyllipoteichoic acid (n=24), linked, unsubstituted ⇌ 24 UDP + Anteisoheptadecanoyllipoteichoic acid (n=24), linked, glucose substituted  (cytosol)
   Genes: D3P10_RS11765 and D3P10_RS02130

162. anteisoheptadecanoyl-lipoteichoic acid synthesis (n=24), unlinked, D-alanine substituted
   24 ATP + 24 D-Alanine + Anteisoheptadecanoyllipoteichoic acid (n=24), linked, unsubstituted → 24 PPi + 24 AMP + 48 H+ + Anteisoheptadecanoyllipoteichoic acid (n=24), linked, D-alanine substituted  (cytosol)
   Genes: dltD [D3P10_RS09725]

163. anteisoheptadecanoyl-lipoteichoic acid synthesis (n=24), linked, N-acetylglucosamine substituted, EC 2.7.8.-
   24 UDP-N-acetylglucosamine + Anteisoheptadecanoyllipoteichoic acid (n=24), linked, unsubstituted → 24 UDP + Anteisoheptadecanoyllipoteichoic acid (n=24), linked, N-acetyl-D-glucosamine  (cytosol)

164. rxn12008, EC 2.5.1.-
   Isopentenyldiphosphate + all-trans-Heptaprenyl diphosphate → PPi + H+ + Farnesylfarnesylgeraniol  (cytosol)

165. stearoyl-UDP-glucosyltransferase (monoglucosyl)
   1,2-Diacyl-sn-glycerol dioctadecanoyl + UDP-glucose → Monoglucosyl-1,2 distearoylglycerol + UDP  (cytosol)

166. stearoyl-UDP-glucosyltransferase (diglucosyl)
   Monoglucosyl-1,2 distearoylglycerol + UDP-glucose → UDP + Diglucosyl-1,2 distearoylglycerol  (cytosol)

167. stearoyl-lipoteichoic acid synthesis (n=24), linked, unsubstituted, EC 2.7.8.12
   24 CDPglycerol + Diglucosyl-1,2 distearoylglycerol → 24 CMP + Stearoyllipoteichoic acid (n=24), linked, unsubstituted + 24 H+  (cytosol)

168. stearoyl-lipoteichoic acid synthesis (n=24), linked, glucose substituted, EC 2.4.1.52
   24 UDP-glucose + Stearoyllipoteichoic acid (n=24), linked, unsubstituted ⇌ 24 UDP + Stearoyllipoteichoic acid (n=24), linked, glucose substituted  (cytosol)
   Genes: D3P10_RS11765 and D3P10_RS02130

169. stearoyl-lipoteichoic acid synthesis (n=24), unlinked, D-alanine substituted
   24 ATP + 24 D-Alanine + Stearoyllipoteichoic acid (n=24), linked, unsubstituted → 24 PPi + 24 AMP + 48 H+ + Stearoyllipoteichoic acid (n=24), linked, D-alanine substituted  (cytosol)
   Genes: dltD [D3P10_RS09725]

170. stearoyl-lipoteichoic acid synthesis (n=24), linked, N-acetylglucosamine substituted, EC 2.7.8.-
   24 UDP-N-acetylglucosamine + Stearoyllipoteichoic acid (n=24), linked, unsubstituted → 24 UDP + Stearoyllipoteichoic acid (n=24), linked, N-acetyl-D-glucosamine  (cytosol)

171. 2-octaprenylphenol hydroxylase
   2 2-Octaprenylphenol + O2 → 2 2-Octaprenyl-6-hydroxyphenol  (cytosol)

172. 2-octaprenyl-6-methoxyphenol hydroxylase
   O2 + 2-Octaprenyl-6-methoxyphenol → 2-Octaprenyl-6-methoxy-1,4-benzoquinone + H2O  (cytosol)

173. TECA4S
   H2O + 30 UDP-N-acetyl-D-galactosamine + 30 UDP-glucose → 30 UDP + 30 H+ + tcam + 30 UMP  (cytosol)

174. stearoyl-cardiolipin synthase
   2 Phosphatidylglycerol dioctadecanoyl → Glycerol + Stearoylcardiolipin (B. subtilis)  (cytosol)

175. isoheptadecanoyl-UDP-glucosyltransferase (monoglucosyl)
   1,2-Diisoheptadecanoyl-sn-glycerol + UDP-glucose → UDP + Monoglucosyl-1,2 diisoheptadecanoylglycerol  (cytosol)

176. isoheptadecanoyl-UDP-glucosyltransferase (diglucosyl)
   UDP-glucose + Monoglucosyl-1,2 diisoheptadecanoylglycerol → Diglucosyl-1,2 diisoheptadecanoylglycerol + UDP  (cytosol)

177. isoheptadecanoyl-lipoteichoic acid synthesis (n=24), linked, unsubstituted, EC 2.7.8.12
   Diglucosyl-1,2 diisoheptadecanoylglycerol + 24 CDPglycerol → 24 H+ + Isoheptadecanoyllipoteichoic acid (n=24), linked, unsubstituted + 24 CMP  (cytosol)

178. isoheptadecanoyl-lipoteichoic acid synthesis (n=24), linked, glucose substituted, EC 2.4.1.52
   24 UDP-glucose + Isoheptadecanoyllipoteichoic acid (n=24), linked, unsubstituted ⇌ 24 UDP + Isoheptadecanoyllipoteichoic acid (n=24), linked, glucose substituted  (cytosol)
   Genes: D3P10_RS11765 and D3P10_RS02130

179. isoheptadecanoyl-lipoteichoic acid synthesis (n=24), unlinked, D-alanine substituted
   24 ATP + 24 D-Alanine + Isoheptadecanoyllipoteichoic acid (n=24), linked, unsubstituted → 24 PPi + 24 AMP + 48 H+ + Isoheptadecanoyllipoteichoic acid (n=24), linked, D-alanine substituted  (cytosol)
   Genes: dltD [D3P10_RS09725]

180. isoheptadecanoyl-lipoteichoic acid synthesis (n=24), linked, N-acetylglucosamine substituted, EC 2.7.8.-
   24 UDP-N-acetylglucosamine + Isoheptadecanoyllipoteichoic acid (n=24), linked, unsubstituted → Isoheptadecanoyllipoteichoic acid (n=24), linked, N-acetyl-D-glucosamine + 24 UDP  (cytosol)